Fructose and mannose metabolism in an organism or community that the file does not name
Subsystem of P1_F2 (Mvgnu/glyclact), a genome-scale metabolic model of an organism or community that the file does not name. It holds 4 reactions and 3 genes.
The model file names no subsystems; reactions are grouped by the subsystem or pathway that their identifiers have in BiGG, VMH, KEGG or MetaCyc, so a group may be only a fragment of its pathway.

1. A6PAG
   ATP + D-Galactose -> ADP + D-Galactose 6-phosphate + H+  (cytosol)

2. D Fructose 1 phosphate D glyceraldehyde 3 phosphate lyase (FBA2), EC 4.1.2.13
   D-Fructose 1-phosphate <-> Dihydroxyacetone phosphate + D-Glyceraldehyde  (cytosol)
   Genes: HKFHAEKI_04108

3. Mannose 1 phosphate guanylyltransferase (MAN1PT), EC 2.7.7.13
   GTP + H+ + D-Mannose 1-phosphate -> GDP-D-mannose + Diphosphate  (cytosol)
   Genes: HKFHAEKI_00272

4. D sorbitol dehydrogenase  D fructose producing (SBTD_D2), EC 1.1.1.14, 1.1.1.15
   NAD+ + D-Sorbitol -> D-Fructose + H+ + NADH  (cytosol)
   Genes: HKFHAEKI_03487